reduced_model_S42 (LewisLabUCSD/iCHO3K): INTRACELLULAR DEMAND
Organism: an organism or community that the file does not name
7 reactions.

Boundary reactions, nucleus, leaves the system: 1-alpha,25-dihydroxyvitamin d3.
Boundary reactions, endoplasmic reticulum, leaves the system: glucosyl, fucosyl-polypeptide; rac-4-hydroxy-4-o-(beta-d-glucuronide)-all-trans-retinoate; glycophosphatidylinositol (gpi) signal sequence (c-terminal peptide).
Boundary reactions, Golgi apparatus, leaves the system: n-acetylneuraminate, galactosyl, n-acetylglucosaminyl, fucosyl-polypeptide; alpha dystroglycan.
Boundary reactions, lysosome, leaves the system: protein-linked asparagine residue (n-glycosylation site).